A KEGG organism pathway
Organism: Shewanella baltica OS185 (Prokaryotes > Bacteria > other Gammaproteobacteria > Shewanella)
The steps and any description are KEGG's general ones. This genome's genes are matched to them by orthology.

## Reactions
- O-1-Alk-1-enyl-2-acyl-sn-glycero-3-phosphoethanolamine => 1-(1-Alkenyl)-sn-glycero-3-phosphoethanolamine. O-1-Alk-1-enyl-2-acyl-sn-glycero-3-phosphoethanolamine + H2O <=> 1-(1-Alkenyl)-sn-glycero-3-phosphoethanolamine + Carboxylate (R07379, EC 3.1.1.4). Catalysed by phospholipase A1/A2: Shew185_0926.
- 1-Radyl-2-acyl-sn-glycero-3-phosphocholine => 1-Organyl-2-lyso-sn-glycero-3-phosphocholine. 1-Radyl-2-acyl-sn-glycero-3-phosphocholine + H2O <=> 1-Organyl-2-lyso-sn-glycero-3-phosphocholine + Carboxylate (R07387, EC 3.1.1.4). Catalysed by phospholipase A1/A2: Shew185_0926.

Name of this pathway: Ether lipid metabolism - Shewanella baltica OS185
KEGG pathway sbm00565
Class: Metabolism > Lipid metabolism
